Phenylalanine metabolism in Marichromatium purpuratum 984
Subsystem of KBase model GCF_000224005.2, a genome-scale metabolic model of Marichromatium purpuratum 984. It holds 3 reactions and 5 genes.
The model file names no subsystems; reactions are grouped by the subsystem or pathway that their identifiers have in BiGG, VMH, KEGG or MetaCyc, so a group may be only a fragment of its pathway.

reaction | equation | compartment | EC | gene rule | PMID
rxn01843_c0: 2-phenylacetamide amidohydrolase | H2O + H+ + 2-Phenylacetamide <=> NH3 + PACT | cytosol | 3.5.1.4 | MARPU_RS13240 | -
rxn00540_c0: 4-hydroxy-2-oxopentanoate pyruvate-lyase (acetaldehyde-forming) | Pyruvate + Acetaldehyde <=> 4-Hydroxy-2-oxovalerate | cytosol | 4.1.3.39 | MARPU_RS12195 | -
rxn00493_c0: L-Phenylalanine:2-oxoglutarate aminotransferase | 2-Oxoglutarate + L-Phenylalanine <=> L-Glutamate + Phenylpyruvate | cytosol | 2.6.1.1, 2.6.1.5, 2.6.1.57 | MARPU_RS01740 and MARPU_RS08220 and MARPU_RS04605 | -

Genes: MARPU_RS13240, MARPU_RS12195, MARPU_RS01740, MARPU_RS08220, MARPU_RS04605